Purine metabolism in Escherichia coli (genome 562.61462)
Subsystem of BiGGr 562_61462, a genome-scale metabolic model of Escherichia coli (genome 562.61462). It holds 3 reactions and 2 genes.
The model file names no subsystems; reactions are grouped by the subsystem or pathway that their identifiers have in BiGG, VMH, KEGG or MetaCyc, so a group may be only a fragment of its pathway.

- GTP(4-) → 3',5'-cyclic GMP(1-) + diphosphate(3-) in the cytosol. guanylate cyclase (EC 4.6.1.1, 4.6.1.2), no gene assigned.
- guanosine 3'-diphosphate 5'-triphosphate(7-) + water → hydron + hydrogenphosphate + guanosine 3',5'-bis(diphosphate)(6-) in the cytosol. guanosine-5'-triphosphate,3'-diphosphate diphosphatase (EC 3.6.1.11, 3.6.1.40), encoded by NKLFFJBJ_04321.
- guanine + water + hydron → ammonium + 7H-xanthine in the cytosol. guanine deaminase (EC 3.5.4.3), encoded by NKLFFJBJ_03302.

Genes: NKLFFJBJ_03302, NKLFFJBJ_04321